AGORA2 Staphylococcus aureus M1248: Heme synthesis
Organism: Staphylococcus aureus M1248
10 reactions and 11 genes.

1. glutamate-1-semialdehyde aminotransferase (G1SAT), EC 5.4.3.8
   L-Glutamate 1-semialdehyde <=> 5-Amino-4-oxopentanoate  (cytosol)
   Genes: U7C_RS12880 or U7C_RS11750
   MetaNetX MNXR2422

2. Porphobilinogen Synthase (PPBNGS), EC 4.2.1.24
   2 5-Amino-4-oxopentanoate => 2 Water + proton + Porphobilinogen  (cytosol)
   Genes: U7C_RS11755
   Rhea 24067; KEGG R00036; MetaNetX MNXR103095

3. Hydroxymethylbilane Synthase (HMBS), EC 2.5.1.61, 4.3.1.8
   Water + 4 Porphobilinogen => Hydroxymethylbilane + 4 Ammonium  (cytosol)
   Genes: U7C_RS11765
   Rhea 13188; KEGG R00084; MetaNetX MNXR100658

4. Uroporphyrinogen-Iii Synthase (UPP3S), EC 4.2.1.75
   Hydroxymethylbilane => Water + Uroporphyrinogen III  (cytosol)
   Genes: U7C_RS11760
   KEGG R03165; MetaNetX MNXR105139

5. Uroporphyrinogen Decarboxylase (Uroporphyrinogen Iii) (UPPDC1), EC 4.1.1.37
   4 proton + Uroporphyrinogen III => 4 Carbon dioxide + Coproporphyrinogen III  (cytosol)
   Genes: U7C_RS12585
   KEGG R03197; MetaNetX MNXR105140

6. Coproporphyrinogen Oxidase (O2 Required) (CPPPGO), EC 1.3.3.3
   Coproporphyrinogen III + 2 proton + O2 => 2 Carbon dioxide + 2 Water + Protoporphyrinogen IX  (cytosol)
   Genes: U7C_RS11320 or U7C_RS11350
   Rhea 18260; KEGG R03220; MetaNetX MNXR96880

7. protoporphyrin hydrolase (PPPH), EC 1.3.3.4
   3 O2 + 2 Protoporphyrinogen IX => 6 Water + 2 Protoporphyrin  (cytosol)
   Genes: U7C_RS12575
   MetaNetX MNXR69777

8. Ferrochelatase, Cytosol (FCLTc)
   Fe2+ + Protoporphyrin => 2 proton + Protoheme  (cytosol)
   Genes: U7C_RS12580
   MetaNetX MNXR70157

9. Heme O synthase (HEMEOS), EC 2.5.1.-
   Farnesyl diphosphate + Water + Protoheme => Heme O + Diphosphate  (cytosol)
   Genes: U7C_RS09020
   MetaNetX MNXR83103

10. uroporphyrinogen decarboxylase (uroporphyrinogen I) (UPPDC2b), EC 4.1.1.37
   UroporphyrinogenI + 4 proton => 4 Carbon dioxide + Coproporphyrinogen I  (cytosol)
   Genes: U7C_RS12585
   MetaNetX MNXR5289